model_modified (SysBioChalmers/EnzymeConstrained_humanModels): Prostaglandin biosynthesis
Organism: Homo sapiens
28 reactions and 20 genes.

1. Prostaglandin-Endoperoxide Synthase, EC 1.14.99.1
   arachidonate + 2 O2 => prostaglandin G2  (endoplasmic reticulum)
   Genes: PTGS2 or PTGS1
   Evidence: PMID 4521806, 4776443

2. Prostaglandin-Endoperoxide Synthase, EC 1.14.99.1
   2 H+ + prostaglandin G2 => H2O + prostaglandin H2  (endoplasmic reticulum)
   Genes: PTGS2 or PTGS1
   Evidence: PMID 4514999

3. HMR_1313, EC 5.3.99.5
   prostaglandin H2 => thromboxane A2  (endoplasmic reticulum)
   Genes: TBXAS1
   Evidence: PMID 7925341, 11465543

4. HMR 1321, EC 4.2.1.-
   H2O + prostaglandin A2 <=> prostaglandin E2  (cytosol)
   Genes: RPP14
   Evidence: PMID 10200320, 234423

5. HMR_1339, EC 5.3.99.5
   12(S)-HHT + malonic-dialdehyde <=> prostaglandin H2  (cytosol)
   Genes: TBXAS1
   Evidence: PMID 6812567, 6440597, 11097184

6. HMR_1312, EC 5.3.99.3
   prostaglandin H2 => prostaglandin E2  (cytosol)
   Genes: PTGES3 or PTGES2
   Evidence: PMID 10922363

7. HMR_1344, EC 1.1.1.141
   15-oxo-prostaglandin E2-glyceryl ester + H+ + NADPH <=> NADP+ + prostaglandin-PGE2-glyceryl ester  (cytosol)
   Genes: HPGD

8. HMR_1347, EC 3.5.1.99
   2-arachidonoylglycerol + H2O <=> arachidonate + glycerol + H+  (cytosol)
   Genes: FAAH
   Evidence: PMID 12023533, 11585048

9. HMR_1346, EC 3.5.1.99
   arachidonate + ethanolamine => anandamide + H2O  (cytosol)
   Genes: FAAH
   Evidence: PMID 11585048, 12023533, 12060782

10. HMR_1350, EC 1.14.99.1
   2-arachidonoylglycerol + O2 => 12-hydroperoxyeicosatetraenoate-glyceryl-ester  (cytosol)
   Genes: PTGS2 or PTGS1
   Evidence: PMID 12244105

11. HMR_1370, EC 2.5.1.18
   GSH + prostaglandin A2 <=> S-(PGA2)-glutathione  (cytosol)
   Genes: MGST1 or GSTO2 or GSTP1 or MGST2 or GSTZ1 or MGST3 or GSTO1 or GSTA4 or GSTK1
   Evidence: PMID 9755286

12. HMR_1375
   15-deoxy-prostaglandin J2 + H2O <=> prostaglandin J2  (cytosol)
   Evidence: PMID 10200320, 8521498, 11786541

13. HMR 1332
   H2O + prostaglandin J2 <=> prostaglandin D2  (cytosol)
   Evidence: PMID 9755286, 10200320, 11786541, 8521498

14. (5Z, 13E)- (15S)-9Alpha, 11Alpha, 15-Trihydroxyprosta-5, 13-Dienoate:NADP+ 11-Oxidoreductase, EC 1.1.1.188
   H+ + NADPH + prostaglandin D2 <=> NADP+ + prostaglandin F2alpha  (cytosol)
   Genes: AKR1C3

15. HMR 1325, EC 1.1.1.188
   NAD+ + prostaglandin F2alpha => H+ + NADH + prostaglandin H2  (cytosol)
   Genes: AKR1C3

16. HMR_1326, EC 1.1.1.188
   NADP+ + prostaglandin F2alpha => H+ + NADPH + prostaglandin H2  (cytosol)
   Genes: AKR1C3
   Evidence: PMID 12543809, 7948008

17. HMR_1327, EC 1.1.1.184, 1.1.1.189
   NADP+ + prostaglandin F2alpha => H+ + NADPH + prostaglandin E2  (cytosol)
   Genes: DHRS4 or CBR1 or AKR1C3

18. HMR_1367, EC 1.1.1.188, 2.5.1.18
   GSH + prostaglandin J2 <=> S-(PGJ2)-glutathione  (cytosol)
   Genes: MGST1 or GSTO2 or GSTP1 or MGST2 or GSTZ1 or MGST3 or GSTO1 or GSTA4 or AKR1C3 or GSTK1
   Evidence: PMID 9755286

19. HMR_1379, EC 2.5.1.18
   delta-12-prostaglandin J2 + GSH <=> S-(9-deoxy-delta9,12-PGD2)-glutathione  (cytosol)
   Genes: MGST1 or GSTO2 or GSTP1 or MGST2 or GSTZ1 or MGST3 or GSTO1 or GSTA4 or GSTK1
   Evidence: PMID 9755286

20. HMR_1382, EC 1.1.1.188
   H+ + NADPH + S-(9-deoxy-delta9,12-PGD2)-glutathione <=> NADP+ + S-(11-OH-9-deoxy-delta9,12-PGD2)-glutathione  (cytosol)
   Genes: AKR1C3
   Evidence: PMID 9755286

21. HMR_1384, EC 2.5.1.18
   9-deoxy-delta12-PGD2 + GSH <=> S-(9-deoxy-delta12-PGD2)-glutathione  (cytosol)
   Genes: MGST1 or GSTO2 or GSTP1 or MGST2 or GSTZ1 or MGST3 or GSTO1 or GSTA4 or GSTK1
   Evidence: PMID 9755286

22. HMR_1387, EC 1.1.1.188
   H+ + NADPH + S-(9-deoxy-delta12-PGD2)-glutathione <=> NADP+ + S-(11-hydroxy-9-deoxy-delta12-PGD2)-glutathione  (cytosol)
   Genes: AKR1C3
   Evidence: PMID 9755286

23. Prostaglandin-Endoperoxide Synthase, EC 1.14.99.1
   dihomo-gamma-linolenate + 2 O2 => prostaglandin G1  (cytosol)
   Genes: PTGS2 or PTGS1
   Evidence: PMID 9115911, 9732298

24. HMR_1391, EC 1.14.99.1
   dihomo-gamma-linolenate + 2 O2 => prostaglandin G1  (endoplasmic reticulum)
   Genes: PTGS2 or PTGS1
   Evidence: PMID 9115911, 9732298

25. HMR_1393, EC 1.14.99.1
   2 H+ + prostaglandin G1 <=> H2O + prostaglandin H1  (endoplasmic reticulum)
   Genes: PTGS2 or PTGS1

26. HMR_1395, EC 4.2.1.-
   H2O + prostaglandin A1 <=> prostaglandin E1  (cytosol)
   Genes: RPP14
   Evidence: PMID 234423

27. HMR_1394, EC 5.3.99.3
   prostaglandin E1 <=> prostaglandin H1  (cytosol)
   Genes: PTGES3 or PTGES2
   Evidence: PMID 9732298, 9115911

28. HMR_1398, EC 2.5.1.18
   GSH + prostaglandin A1 <=> S-(PGA1)-glutathione  (cytosol)
   Genes: MGST1 or GSTO2 or GSTP1 or MGST2 or GSTZ1 or MGST3 or GSTO1 or GSTA4 or GSTK1
   Evidence: PMID 9755286

Genes: PTGS2, PTGS1, PTGES3, PTGES2, TBXAS1, RPP14, AKR1C3, DHRS4, CBR1, HPGD, FAAH, MGST1, GSTO2, GSTP1, MGST2, GSTZ1, MGST3, GSTO1, GSTA4, GSTK1